KBase model GCF_000013085.1: Lipopolysaccharide biosynthesis
Organism: Rhodospirillum rubrum ATCC 11170
18 reactions and 11 genes.
The model file names no subsystems; reactions are grouped by the subsystem or pathway that their identifiers have in BiGG, VMH, KEGG or MetaCyc, so a group may be only a fragment of its pathway.

reaction | equation | compartment | EC | gene rule | PMID
rxn02331_c0: phosphoenolpyruvate:D-arabinose-5-phosphate C-(1-carboxyvinyl)transferase (phosphate-hydrolysing, 2-carboxy-2-oxoethyl-forming) | H2O + Phosphoenolpyruvate + D-Arabinose5-phosphate → Phosphate + 3-Deoxy-D-manno-octulosonate8-phosphate | cytosol | 2.5.1.55, 4.1.2.16 | Rru_A1886 | -
rxn02404_c0: 3-Deoxy-D-manno-octulosonate-8-phosphate 8-phosphohydrolase | H2O + 3-Deoxy-D-manno-octulosonate8-phosphate → Phosphate + KDO | cytosol | 3.1.3.45 | - | -
rxn02405_c0: CTP:3-deoxy-D-manno-octulosonate cytidylyltransferase | CTP + KDO → PPi + H+ + CMP-KDO | cytosol | 2.7.7.38 | Rru_A3163 | -
rxn03439_c0: CMP-3-deoxy-D-manno-oct-2-ulosonate:(KDO)-lipid IVA 3-deoxy-D-manno-oct-2-ulosonate transferase | CMP-KDO + KDO-lipid IV(A) ⇌ CMP + H+ + kdo2-lipid iva | cytosol | 2.4.99.13 | Rru_A0581 | -
rxn06865_c0: Endotoxin Synthesis (lauroyl transferase) | kdo2-lipid iva + Dodecanoyl-ACP → Lauroyl-KDO2-lipid IV(A) + ACP | cytosol | 2.3.1.-, 2.3.1.241 | - | -
rxn06848_c0: Endotoxin Synthesis (myristoyl transferase) | Lauroyl-KDO2-lipid IV(A) + Myristoyl-ACP → kdo2-lipid a + ACP | cytosol | 2.3.1.- | - | -
rxn03182_c0: CMP-3-deoxy-D-manno-oct-2-ulosonate:lipid IVA 3-deoxy-D-manno-oct-2-ulosonate transferase | CMP-KDO + Lipid IV(A) ⇌ CMP + H+ + KDO-lipid IV(A) | cytosol | 2.4.99.12 | Rru_A0581 | -
rxn06729_c0: (R)-3-Hydroxytetradecanoly-[acyl-carrier-protein]:UDP-N-acetyl-glucosamine 3-O-(3-hydroxytetradecanoyl)transferase | UDP-N-acetylglucosamine + H+ + HMA → UDP-3-O-(beta-hydroxymyristoyl)-N-acetylglucosamine + ACP | cytosol | 2.3.1.129 | Rru_A1597 | -
rxn03146_c0: UDP-3-O-[(3R)-3-hydroxymyristoyl]-N-acetylglucosamine amidohydrolase | H2O + UDP-3-O-(beta-hydroxymyristoyl)-N-acetylglucosamine ⇌ Acetate + UDP-3-O-(beta-hydroxymyristoyl)-D-glucosamine | cytosol | 3.5.1.108 | Rru_A0943 | -
rxn06723_c0: (3R)-3-hydroxymyristoyl-[acyl-carrier protein]:UDP-3-O-[(3R)-3-hydroxymyristoyl]-alpha-D-glucosamine N-acetyltransferase | UDP-3-O-(beta-hydroxymyristoyl)-D-glucosamine + HMA → UDP-2,3-bis(3-hydroxytetradecanoyl)glucosamine + ACP | cytosol | 2.3.1.191 | Rru_A0043 | -
rxn03159_c0: UDP-2,3-bis(3-hydroxytetradecanoyl)glucosamine:2,3-bis-(3-hydroxytetradecanoyl)-alpha-D-glucosaminyl-1-phosphate 2,3-bis(3-hydroxytetradecanoyl)-glucosaminyltransferase | UDP-2,3-bis(3-hydroxytetradecanoyl)glucosamine + Lipid X ⇌ UDP + Lipid A disaccharide | cytosol | 2.4.1.182 | Rru_A1923 and Rru_A1599 | -
rxn03181_c0: ATP:2,3,2',3'-tetrakis(3-hydroxytetradecanoyl)-D-glucosaminyl-beta-D-1,6-glucosaminyl-alpha-phosphate 4-O'-phosphotransferase | ATP + Lipid A disaccharide ⇌ ADP + H+ + Lipid IV(A) | cytosol | 2.7.1.130 | Rru_A0582 | -
rxn03130_c0: UDP-2,3-bis[(3R)-3-hydroxymyristoyl]-alpha-D-glucosamine 2,3-bis[(3R)-3-hydroxymyristoyl]-beta-D-glucosaminyl 1-phosphate phosphohydrolase | H2O + UDP-2,3-bis(3-hydroxytetradecanoyl)glucosamine → 2 H+ + UMP + Lipid X | cytosol | 3.6.1.54 | - | -
rxn03917_c0: D-glycero-beta-D-manno-heptose-7-phosphate aldose-ketose-isomerase | Sedoheptulose7-phosphate → D-Glycero-D-manno-heptose7-phosphate | cytosol | 5.3.1.28 | - | -
rxn03918_c0: ATP:D-glycero-beta-D-manno-heptose 7-phosphate 1-phosphotransferase | ATP + D-Glycero-D-manno-heptose7-phosphate → ADP + H+ + D-Glycero-D-manno-heptose1-7-bisphosphate | cytosol | 2.7.1.167 | - | -
rxn03919_c0: D-glycero-beta-D-manno-heptose 1,7-bisphosphate 7-phosphohydrolase | H2O + D-Glycero-D-manno-heptose1-7-bisphosphate → Phosphate + D-Glycero-D-manno-heptose1-phosphate | cytosol | 3.1.3.82 | Rru_A3564 | -
rxn03916_c0: ATP:D-glycero-beta-D-manno-heptose 1-phosphate adenylyltransferase | ATP + D-Glycero-D-manno-heptose1-phosphate → PPi + ADP-D-glycero-D-manno-heptose | cytosol | 2.7.7.70 | - | -
rxn03511_c0: ADP-D-glycero-D-manno-heptose 6-epimerase | ADP-D-glycero-D-manno-heptose ⇌ ADP-L-glycero-D-manno-heptose | cytosol | 5.1.3.20 | Rru_A3278 | -

Genes: Rru_A0582, Rru_A1886, Rru_A3564, Rru_A1923, Rru_A1599, Rru_A0043, Rru_A0943, Rru_A3163, Rru_A0581, Rru_A1597, Rru_A3278